Pathway: Sphingolipid metabolism - Cutibacterium acnes KPA171202
KEGG pathway pac00600
Organism: Cutibacterium acnes KPA171202 (Prokaryotes > Bacteria > Actinomycetota > Cutibacterium)
Genes are placed on KEGG's reference pathway by orthology. The organism may not use every step.
Class: Metabolism > Lipid metabolism

[Reactions]
* Digalactosylceramide => Galactosylceramide. Digalactosylceramide + H2O <=> Galactosylceramide + D-Galactose (R04019, EC 3.2.1.22). Catalysed by alpha-galactosidase: PPA2057.
* Lactosylceramide => Glucosylceramide. Lactosylceramide + H2O <=> Glucosylceramide + D-Galactose (R03355, EC 3.2.1.23). Catalysed by beta-galactosidase: PPA1700.
* Gangliotriaosylceramide-II3 sulfate => Lactosylceramide sulfate. Gangliotriaosylceramide-II3 sulfate + H2O <=> Lactosylceramide sulfate + N-Acetyl-D-galactosamine (R12963, EC 3.2.1.52). Catalysed by hexosaminidase: PPA0066, PPA1820.
* GM4 => Galactosylceramide. Galactosylceramide + N-Acetylneuraminate <=> GM4 + H2O (R04018, EC 3.2.1.18). Catalysed by sialidase-1: PPA0684, PPA0685, PPA1560.
* Globoside => alpha-D-Galactosyl-(1->4)-beta-D-galactosyl-(1->4)-beta-D-glucosyl-(1<->1)-ceramide. alpha-D-Galactosyl-(1->4)-beta-D-galactosyl-(1->4)-beta-D-glucosyl-(1<->1)-ceramide + N-Acetyl-D-galactosamine <=> Globoside + H2O (R04184, EC 3.2.1.52). Catalysed by hexosaminidase: PPA0066, PPA1820.
* alpha-D-Galactosyl-(1->4)-beta-D-galactosyl-(1->4)-beta-D-glucosyl-(1<->1)-ceramide => Lactosylceramide. alpha-D-Galactosyl-(1->4)-beta-D-galactosyl-(1->4)-beta-D-glucosyl-(1<->1)-ceramide + H2O <=> D-Galactose + Lactosylceramide (R03618, EC 3.2.1.22). Catalysed by alpha-galactosidase: PPA2057.
* N-Acetyl-D-galactosaminyl-(N-acetylneuraminyl)-D-galactosyl-D-glucosylceramide => GM3. N-Acetyl-D-galactosaminyl-(N-acetylneuraminyl)-D-galactosyl-D-glucosylceramide + H2O <=> GM3 + N-Acetyl-D-galactosamine (R04586, EC 3.2.1.52). Catalysed by hexosaminidase: PPA0066, PPA1820.
* GM3 => Lactosylceramide. Lactosylceramide + N-Acetylneuraminate <=> GM3 + H2O (R03491, EC 3.2.1.18). Catalysed by sialidase-1: PPA0684, PPA0685, PPA1560.
* GA2 => Lactosylceramide. GA2 + H2O <=> Lactosylceramide + N-Acetyl-D-galactosamine (R03492, EC 3.2.1.52). Catalysed by hexosaminidase: PPA0066, PPA1820.
